Pyrimidine metabolism in Chlamydomonas reinhardtii
Subsystem of iCre1355_hetero (FarukEfe/McMasterU-iGEM-2025-Modelling), a genome-scale metabolic model of Chlamydomonas reinhardtii. It holds 76 reactions and 53 genes.

reaction | equation | compartment | EC | gene rule | PMID
dihydropyrimidine dehydrogenase (NADP+) | 5,6-dihydrouracil + NADP+ <=> Uracil + NADPH + H+ | cytosol | - | Cre13.g578750.t1.2 | -
uracil phosphoribosyltransferase | UMP + Diphosphate <=> Uracil + 5-Phospho-alpha-D-ribose 1-diphosphate | cytosol | - | Cre11.g467778.t1.1 | -
orotate phosphoribosyltransferase | Orotidine 5'-phosphate + Diphosphate <=> Orotate + 5-Phospho-alpha-D-ribose 1-diphosphate | cytosol | - | Cre01.g048950.t1.2 | -
dihydroorotate oxidase | (S)-Dihydroorotate + O2 <=> Orotate + Hydrogen peroxide | cytosol | - | Cre06.g287750.t1.2 | -
dihydropyrimidinase | 5,6-dihydrouracil + H2O <=> N-Carbamoyl-beta-alanine | cytosol | 3.5.2.2 | Cre02.g097000.t1.2 | -
beta-ureidopropionase | N-Carbamoyl-beta-alanine + H2O + H+ => beta-Alanine + CO2 + Ammonium | cytosol | 3.5.1.6 | Cre01.g022650.t1.2 | -
ATP:CDP phosphotransferase, mitochondria | ATP + CDP => ADP + CTP | mitochondria | - | Cre07.g325734.t1.1 | -
ATP:CMP phosphotransferase | ATP + CMP => ADP + CDP | cytosol | - | Cre10.g438650.t1.2 | -
ATP:CDP phosphotransferase | ATP + CDP => ADP + CTP | cytosol | - | Cre12.g558700.t1.2 or Cre16.g650550.t1.2 or Cre16.g650550.t2.1 or Cre16.g654300.t1.2 or Cre07.g325734.t1.1 | -
CTP phosphohydrolase | CTP + H2O => CDP + Phosphate + H+ | cytosol | - | Cre06.g273500.t1.2 or Cre06.g273500.t2.1 or Cre07.g330600.t1.1 | -
CDP phosphohydrolase | CDP + H2O => CMP + Phosphate + H+ | cytosol | 3.6.1.5, 3.6.1.6 | Cre06.g273500.t1.2 or Cre06.g273500.t2.1 or Cre07.g330600.t1.1 | -
2'-Deoxycytidine diphosphate:oxidized-thioredoxin 2'-oxidoreductase | Reduced thioredoxin + CDP => dCDP + Oxidized thioredoxin + H2O | cytosol | - | Cre12.g492950.t1.2 and (Cre12.g491050.t1.2 or Cre12.g509400.t1.2) and (Cre12.g554850.t1.2 or Cre09.g391900.t1.1) | -
ATP:dCDP phosphotransferase | ATP + dCDP => ADP + dCTP | cytosol | - | Cre12.g558700.t1.2 or Cre16.g650550.t1.2 or Cre16.g650550.t2.1 or Cre16.g654300.t1.2 or Cre07.g325734.t1.1 | -
dCTP:cytidine 5'-phosphotransferase | dCTP + Cytidine => dCDP + CMP + H+ | cytosol | 2.7.1.48 | Cre13.g573800.t1.2 or Cre16.g681850.t1.2 or Cre02.g101000.t1.1 or Cre13.g590300.t1.1 | -
dCTP:uridine 5'-phosphotransferase | dCTP + Uridine => dCDP + UMP + H+ | cytosol | 2.7.1.48 | Cre13.g573800.t1.2 or Cre16.g681850.t1.2 or Cre02.g101000.t1.1 or Cre13.g590300.t1.1 | -
UMP kinase | ATP + UMP => ADP + UDP | cytosol | 2.7.4.14, 2.7.4.22, 2.7.4.4 | Cre02.g093950.t1.2 or Cre10.g438650.t1.2 | -
Uridine 5'-monophosphate phosphohydrolase | UMP + H2O => Uridine + Phosphate | cytosol | - | Cre10.g456900.t1.2 or Cre13.g573150.t1.1 | -
ATP:uridine 5'-phosphotransferase | ATP + Uridine => ADP + UMP + H+ | cytosol | - | Cre13.g573800.t1.2 or Cre16.g681850.t1.2 or Cre02.g101000.t1.1 or Cre13.g590300.t1.1 | -
dATP:uridine 5'-phosphotransferase | dATP + Uridine => dADP + UMP + H+ | cytosol | 2.7.1.48 | Cre13.g573800.t1.2 or Cre16.g681850.t1.2 or Cre02.g101000.t1.1 or Cre13.g590300.t1.1 | -
dGTP:uridine 5'-phosphotransferase | dGTP + Uridine => dGDP + UMP + H+ | cytosol | 2.7.1.48 | Cre13.g573800.t1.2 or Cre16.g681850.t1.2 or Cre02.g101000.t1.1 or Cre13.g590300.t1.1 | -
dTTP:uridine 5'-phosphotransferase | dTTP + Uridine => dTDP + UMP + H+ | cytosol | 2.7.1.48 | Cre13.g573800.t1.2 or Cre16.g681850.t1.2 or Cre02.g101000.t1.1 or Cre13.g590300.t1.1 | -
ATP:dTDP phosphotransferase | ATP + dTDP => ADP + dTTP | cytosol | - | Cre12.g558700.t1.2 or Cre16.g650550.t1.2 or Cre16.g650550.t2.1 or Cre16.g654300.t1.2 or Cre07.g325734.t1.1 | -
dTTP nucleotidohydrolase | dTTP + H2O => dTDP + Phosphate + H+ | cytosol | - | Cre06.g273500.t1.2 or Cre06.g273500.t2.1 or Cre07.g330600.t1.1 | -
dTDP phosphohydrolase | dTDP + H2O => dTMP + Phosphate + H+ | cytosol | 3.6.1, 3.6.1.5 | Cre06.g273500.t1.2 or Cre06.g273500.t2.1 or Cre07.g330600.t1.1 | -
ATP:dTMP phosphotransferase | ATP + dTMP => ADP + dTDP | cytosol | - | Cre03.g190750.t1.1 or Cre03.g190800.t1.1 | -
Thymidylate 5'-phosphohydrolase | dTMP + H2O => Thymidine + Phosphate | cytosol | - | Cre10.g456900.t1.2 or Cre13.g573150.t1.1 | -
ATP:thymidine 5'-phosphotransferase | ATP + Thymidine => ADP + dTMP + H+ | cytosol | 2.7.1.145, 2.7.1.21 | Cre03.g192600.t1.1 | -
dTTP:cytidine 5'-phosphotransferase | dTTP + Cytidine => dTDP + CMP + H+ | cytosol | 2.7.1.48 | Cre13.g573800.t1.2 or Cre16.g681850.t1.2 or Cre02.g101000.t1.1 or Cre13.g590300.t1.1 | -
dUTP:uridine 5'-phosphotransferase | dUTP + Uridine => dUDP + UMP + H+ | cytosol | 2.7.1.48 | Cre13.g573800.t1.2 or Cre16.g681850.t1.2 or Cre02.g101000.t1.1 or Cre13.g590300.t1.1 | -
ATP:dUDP phosphotransferase | ATP + dUDP => ADP + dUTP | cytosol | - | Cre12.g558700.t1.2 or Cre16.g650550.t1.2 or Cre16.g650550.t2.1 or Cre16.g654300.t1.2 or Cre07.g325734.t1.1 | -
dUTP:cytidine 5'-phosphotransferase | dUTP + Cytidine => dUDP + CMP + H+ | cytosol | 2.7.1.48 | Cre13.g573800.t1.2 or Cre16.g681850.t1.2 or Cre02.g101000.t1.1 or Cre13.g590300.t1.1 | -
dUTP nucleotidohydrolase | dUTP + H2O => dUMP + Diphosphate + H+ | cytosol | - | Cre02.g095089.t1.1 or Cre16.g667850.t1.1 | -
dTMP kinase | ATP + dUMP => ADP + dUDP | cytosol | 2.7.4.12, 2.7.4.13, 2.7.4.9 | Cre03.g190750.t1.1 or Cre03.g190800.t1.1 | -
2'-Deoxyuridine 5'-monophosphate phosphohydrolase | dUMP + H2O => Deoxyuridine + Phosphate | cytosol | 3.1.3.5, 3.1.3.89 | Cre10.g456900.t1.2 or Cre13.g573150.t1.1 | -
ATP:deoxyuridine 5'-phosphotransferase | ATP + Deoxyuridine => ADP + dUMP + H+ | cytosol | 2.7.1.145, 2.7.1.21 | Cre03.g192600.t1.1 | -
GTP:uridine 5'-phosphotransferase | GTP + Uridine => GDP + UMP + H+ | cytosol | - | Cre13.g573800.t1.2 or Cre16.g681850.t1.2 or Cre02.g101000.t1.1 or Cre13.g590300.t1.1 | -
ITP:uridine 5'-phosphotransferase | ITP + Uridine => IDP + UMP + H+ | cytosol | - | Cre13.g573800.t1.2 or Cre16.g681850.t1.2 or Cre02.g101000.t1.1 or Cre13.g590300.t1.1 | -
UTP:uridine 5'-phosphotransferase | UTP + Uridine => UDP + UMP + H+ | cytosol | 2.7.1.48 | Cre13.g573800.t1.2 or Cre16.g681850.t1.2 or Cre02.g101000.t1.1 or Cre13.g590300.t1.1 | -
thioredoxin-disulfide reductase, cytosol | Oxidized thioredoxin + NADPH + H+ => Reduced thioredoxin + NADP+ | cytosol | - | (Cre12.g554850.t1.2 or Cre09.g391900.t1.1) and (Cre08.g368400.t1.2 or Cre02.g098850.t1.1 or Cre07.g355600.t1.1) | -
2'-Deoxyuridine 5'-diphosphate:oxidized-thioredoxin 2'-oxidoreductase | Reduced thioredoxin + UDP => dUDP + Oxidized thioredoxin + H2O | cytosol | - | Cre12.g492950.t1.2 and (Cre12.g491050.t1.2 or Cre12.g509400.t1.2) and (Cre12.g554850.t1.2 or Cre09.g391900.t1.1) | -
ATP:dCDP phosphotransferase, mitochondria | ATP + dCDP => ADP + dCTP | mitochondria | - | Cre07.g325734.t1.1 | -
ATP:dCMP phosphotransferase | ATP + dCMP => ADP + dCDP | cytosol | - | Cre10.g438650.t1.2 | -
ATP:dTDP phosphotransferase, mitochondria | ATP + dTDP => ADP + dTTP | mitochondria | - | Cre07.g325734.t1.1 | -
ATP:dUDP phosphotransferase, mitochondria | ATP + dUDP => ADP + dUTP | mitochondria | - | Cre07.g325734.t1.1 | -
ATP:UDP phosphotransferase | ATP + UDP => ADP + UTP | cytosol | - | Cre12.g558700.t1.2 or Cre16.g650550.t1.2 or Cre16.g650550.t2.1 or Cre16.g654300.t1.2 or Cre07.g325734.t1.1 | -
UTP:ammonia ligase (ADP-forming) | ATP + UTP + Ammonium => ADP + Phosphate + CTP + 2 H+ | cytosol | - | Cre09.g406050.t1.2 | -
UTP:cytidine 5'-phosphotransferase | UTP + Cytidine => UDP + CMP + H+ | cytosol | 2.7.1.48 | Cre13.g573800.t1.2 or Cre16.g681850.t1.2 or Cre02.g101000.t1.1 or Cre13.g590300.t1.1 | -
UTP:L-glutamine amido-ligase (ADP-forming) | ATP + UTP + L-Glutamine + H2O => ADP + Phosphate + CTP + L-Glutamate + 2 H+ | cytosol | - | Cre09.g406050.t1.2 | -
UTP phosphohydrolase | UTP + H2O => UDP + Phosphate + H+ | cytosol | - | Cre06.g273500.t1.2 or Cre06.g273500.t2.1 or Cre07.g330600.t1.1 | -
Uridine triphosphate pyrophosphohydrolase | UTP + H2O => UMP + Diphosphate + H+ | cytosol | - | Cre02.g095089.t1.1 | -
ATP:UDP phosphotransferase, mitochondria | ATP + UDP => ADP + UTP | mitochondria | - | Cre07.g325734.t1.1 | -
Cytidine-5'-monophosphate phosphohydrolase | CMP + H2O => Cytidine + Phosphate | cytosol | - | Cre10.g456900.t1.2 or Cre13.g573150.t1.1 | -
ATP:cytidine 5'-phosphotransferase | ATP + Cytidine => ADP + CMP + H+ | cytosol | - | Cre13.g573800.t1.2 or Cre16.g681850.t1.2 or Cre02.g101000.t1.1 or Cre13.g590300.t1.1 | -
cytidine deaminase | Cytidine + H2O + H+ => Uridine + Ammonium | cytosol | - | Cre13.g570550.t1.2 | -
Cytidine ribohydrolase | Cytidine + H2O => Cytosine + D-Ribose | cytosol | - | Cre04.g224100.t1.2 or Cre04.g224100.t2.1 | -
cytosine deaminase | Cytosine + H2O + H+ => Uracil + Ammonium | cytosol | - | Cre12.g509600.t1.1 | -
dATP:cytidine 5'-phosphotransferase | dATP + Cytidine => dADP + CMP + H+ | cytosol | 2.7.1.48 | Cre13.g573800.t1.2 or Cre16.g681850.t1.2 or Cre02.g101000.t1.1 or Cre13.g590300.t1.1 | -
dGTP:cytidine 5'-phosphotransferase | dGTP + Cytidine => dGDP + CMP + H+ | cytosol | 2.7.1.48 | Cre13.g573800.t1.2 or Cre16.g681850.t1.2 or Cre02.g101000.t1.1 or Cre13.g590300.t1.1 | -
GTP:cytidine 5'-phosphotransferase | GTP + Cytidine => GDP + CMP + H+ | cytosol | - | Cre13.g573800.t1.2 or Cre16.g681850.t1.2 or Cre02.g101000.t1.1 or Cre13.g590300.t1.1 | -
ITP:cytidine 5'-phosphotransferase | ITP + Cytidine => IDP + CMP + H+ | cytosol | 2.7.1.48 | Cre13.g573800.t1.2 or Cre16.g681850.t1.2 or Cre02.g101000.t1.1 or Cre13.g590300.t1.1 | -
dCMP aminohydrolase | dCMP + H2O + H+ => dUMP + Ammonium | cytosol | - | Cre19.g750897.t1.1 or Cre19.g750897.t2.1 | -
2'-Deoxycytidine 5'-monophosphate phosphohydrolase | dCMP + H2O => Deoxycytidine + Phosphate | cytosol | - | Cre10.g456900.t1.2 or Cre13.g573150.t1.1 | -
Deoxycytidine aminohydrolase | Deoxycytidine + H2O + H+ => Deoxyuridine + Ammonium | cytosol | - | Cre13.g570550.t1.2 | -
hydrogen-carbonate:L-glutamine amido-ligase | 2 ATP + L-Glutamine + Bicarbonate + H2O => 2 ADP + Phosphate + L-Glutamate + Carbamoyl phosphate + 2 H+ | cytosol | - | Cre06.g308500.t1.2 and Cre08.g358580.t1.1 | -
aspartate carbamoyltransferase, cytosol | Carbamoyl phosphate + L-Aspartate => Phosphate + N-Carbamoyl-L-aspartate | cytosol | 2.1.3.2 | Cre02.g079700.t1.2 | -
hydrogen-carbonate:L-glutamine amido-ligase, mitochondria | 2 ATP + L-Glutamine + Bicarbonate + H2O => 2 ADP + Phosphate + L-Glutamate + Carbamoyl phosphate + 2 H+ | mitochondria | 6.3.5.5 | Cre06.g308500.t1.2 and Cre08.g358580.t1.1 | -
aspartate carbamoyltransferase, mitochondria | Carbamoyl phosphate + L-Aspartate => Phosphate + N-Carbamoyl-L-aspartate | mitochondria | 2.1.3.2 | Cre02.g079700.t1.2 | -
dihydroorotase | N-Carbamoyl-L-aspartate <=> (S)-Dihydroorotate + H2O + H+ | mitochondria | 3.5.2.3 | Cre11.g467550.t1.2 | -
dihydroorotate oxidase, mitochondria | (S)-Dihydroorotate + O2 + H+ <=> Orotate + Hydrogen peroxide | mitochondria | 1.3.99.11 | Cre03.g199423.t1.1 or Cre06.g287750.t1.2 | -
orotidine-5'-phosphate decarboxylase | Orotidine 5'-phosphate + H+ => UMP + CO2 | cytosol | - | Cre01.g048950.t1.2 | -
thioredoxin-disulfide reductase, chloroplast | Oxidized thioredoxin + NADPH + H+ => Reduced thioredoxin + NADP+ | chloroplast | 1.6.4.5, 1.8.1.9 | (Cre08.g368400.t1.2 or Cre02.g098850.t1.1 or Cre07.g355600.t1.1 or Cre01.g054150.t1.2) and (Cre01.g066552.t1.1 or Cre05.g243050.t1.2 or Cre10.g446100.t1.2 or Cre01.g054150.t1.2) | -
UDP-glucose glucophosphohydrolase | UDP-glucose + H2O => UMP + D-Glucose 1-phosphate + 2 H+ | cytosol | 3.6.1.45, 3.6.1.8, 3.6.1.9 | Cre11.g467524.t1.1 | -
UDP phosphohydrolase | UDP + H2O => UMP + Phosphate + H+ | cytosol | - | Cre06.g273500.t1.2 or Cre06.g273500.t2.1 or Cre07.g330600.t1.1 | -
ATP:CMP phosphotransferase | ATP + CMP => ADP + CDP | flagellum | - | Cre01.g029750.t1.1 | -
ATP:dCMP phosphotransferase | ATP + dCMP => ADP + dCDP | flagellum | - | Cre01.g029750.t1.1 | -
UMP kinase | ATP + UMP => ADP + UDP | flagellum | - | Cre01.g029750.t1.1 | -

Genes: Cre13.g578750.t1.2, Cre02.g097000.t1.2, Cre01.g022650.t1.2, Cre11.g467550.t1.2, Cre06.g287750.t1.2, Cre03.g199423.t1.1, Cre01.g048950.t1.2, Cre11.g467778.t1.1, Cre02.g079700.t1.2, Cre12.g558700.t1.2, Cre16.g650550.t1.2, Cre16.g650550.t2.1, Cre16.g654300.t1.2, Cre07.g325734.t1.1, Cre10.g438650.t1.2, Cre13.g573800.t1.2, Cre16.g681850.t1.2, Cre02.g101000.t1.1, Cre13.g590300.t1.1, Cre03.g190750.t1.1, Cre03.g190800.t1.1, Cre13.g570550.t1.2, Cre06.g273500.t1.2, Cre06.g273500.t2.1, Cre07.g330600.t1.1, Cre10.g456900.t1.2, Cre13.g573150.t1.1, Cre12.g509600.t1.1, Cre04.g224100.t1.2, Cre04.g224100.t2.1, Cre12.g492950.t1.2, Cre12.g491050.t1.2, Cre12.g509400.t1.2, Cre12.g554850.t1.2, Cre09.g391900.t1.1, Cre19.g750897.t1.1, Cre19.g750897.t2.1, Cre03.g192600.t1.1, Cre02.g095089.t1.1, Cre16.g667850.t1.1, Cre06.g308500.t1.2, Cre08.g358580.t1.1, Cre08.g368400.t1.2, Cre02.g098850.t1.1, Cre07.g355600.t1.1, Cre01.g054150.t1.2, Cre01.g066552.t1.1, Cre05.g243050.t1.2, Cre10.g446100.t1.2, Cre11.g467524.t1.1, Cre02.g093950.t1.2, Cre09.g406050.t1.2, Cre01.g029750.t1.1